Cardiolipin Biosynthesis CL(i-12:0/16:0/22:0/a-25:0) (SMP0235246)

Organism: Homo sapiens
Category: Metabolite Pathway / Metabolic

Reactions among these elements
1. Dihydroxyacetone phosphate + NADH => Glycerol 3-phosphate + NAD; catalyst: Glycerol-3-phosphate dehydrogenase [NAD(+)], cytoplasmic (GPD1)
2. Isododecanoyl-CoA + Glycerol 3-phosphate => Coenzyme A + LysoPA(i-12:0/0:0); catalyst: Glycerol-3-phosphate acyltransferase (GPAM)

Proteins
Glycerol-3-phosphate dehydrogenase [NAD(+)], cytoplasmic (GPD1, P21695); 1-Acyl-sn-glycerol-3-phosphate acyltransferase epsilon (AGPAT5, Q9NUQ2); Phosphatidate cytidylyltransferase 2 (CDS2, O95674); CDP-diacylglycerol--glycerol-3-phosphate 3-phosphatidyltransferase, mitochondrial (PGS1, Q32NB8); Phosphatidylglycerophosphatase and protein-tyrosine phosphatase 1 (PTPMT1, Q8WUK0); Cardiolipin synthase (CRLS1, Q9UJA2); Glycerol-3-phosphate acyltransferase

Genes in the diagram
GPAM

Metabolites
Coenzyme A; Cytidine monophosphate; Cytidine triphosphate; Dihydroxyacetone phosphate; Glycerol 3-phosphate; Hydrogen Ion; Isododecanoyl-CoA; LysoPA(i-12:0/0:0); NAD; NADH; PG(16:0/16:0); Phosphate; Pyrophosphate; Water

Summary
Cardiolipin (CL) is an important component of the inner mitochondrial membrane where it constitutes about 20% of the total lipid composition. It is essential for the optimal function of numerous enzymes that are involved in mitochondrial energy metabolism (Wikipedia). Cardiolipin biosynthesis occurs mainly in the mitochondria, but there also exists an alternative synthesis route for CDP-diacylglycerol that takes place in the endoplasmic reticulum. This second route may supplement this pathway. All membrane-localized enzymes are coloured dark green in the image. First, dihydroxyacetone phosphate (or glycerone phosphate) from glycolysis is used by the cytosolic enzyme glycerol-3-phosphate dehydrogenase [NAD(+)] to synthesize sn-glycerol 3-phosphate. Second, the mitochondrial outer membrane enzyme glycerol-3-phosphate acyltransferase esterifies an acyl-group to the sn-1 position of sn-glycerol 3-phosphate to form 1-acyl-sn-glycerol 3-phosphate (lysophosphatidic acid or LPA). Third, the enzyme 1-acyl-sn-glycerol-3-phosphate acyltransferase converts LPA into phosphatidic acid (PA or 1,2-diacyl-sn-glycerol 3-phosphate) by esterifying an acyl-group to the sn-2 position of the glycerol backbone. PA is then transferred to the inner mitochondrial membrane to continue cardiolipin synthesis. Fourth, magnesium-dependent phosphatidate cytidylyltransferase catalyzes the conversion of PA into CDP-diacylglycerol. Fifth, CDP-diacylglycerol--glycerol-3-phosphate 3-phosphatidyltransferase synthesizes phosphatidylglycerophosphate (PGP). Sixth, phosphatidylglycerophosphatase and protein-tyrosine phosphatase dephosphorylates PGP to form phosphatidylglycerol (PG). Last, cardiolipin synthase catalyzes the synthesis of cardiolipin by transferring a phosphatidyl group from a second CDP-diacylglycerol to PG. It requires a divalent metal cation cofactor.

References
PMID 16678169, PMID 21173190, PMID 22409430, PMID 18238778, PMID 16460752, PMID 24549054, PMID 7772607, PMID 14702039, PMID 17974005